Butanoate metabolism in Staphylococcus aureus subsp aureus M809
Subsystem of AGORA2 Staphylococcus aureus subsp aureus M809, a genome-scale metabolic model of Staphylococcus aureus subsp aureus M809, version 2.01. It holds 4 reactions and 5 genes.

reaction | equation | compartment | EC | gene rule | PMID
acetolactate decarboxylase | (S)-2-Acetolactate + H+ -> (R)-Acetoin + CO2 | cytosol | 4.1.1.5 | SAZG_RS16440 or SAZG_RS14575 | -
acetoin dehydrogenase complex | (R)-Acetoin + CoA + NAD+ <-> Acetaldehyde + Acetyl-CoA + H+ + NADH | cytosol | 2.3.1.190 | - | -
R R butanediol dehydrogenase | R R 2 3 Butanediol + NAD+ <-> (R)-Acetoin + H+ + NADH | cytosol | 1.1.1.4 | SAZG_RS17370 | -
acyl-CoA dehydrogenase (butanoyl-CoA) | crotonoyl-CoA(4-) + H+ + NADH <-> Butanoyl-CoA + NAD+ | cytosol | 1.3.8.1 | SAZG_RS14930 or SAZG_RS17610 | -